One subsystem of Path2Models BMID000000141489, a genome-scale metabolic model of Paenibacillus mucilaginosus 3016: 3 reactions and 4 genes.
The model assigns no subsystems; reactions are grouped by the KEGG pathway of their KEGG reaction, so a group may be only a fragment of its pathway. Arrows are two-way because the pipeline did not curate directions.

- D-xylulose 5-phosphate(2-) ⇌ L-ribulose 5-phosphate(2-) in the intracellular. L-ribulose-5-phosphate 4-epimerase (EC 5.1.3.4), encoded by PM3016_1800.
- H2O + UDP-D-glucose(2-) + 2 NAD(+) ⇌ 3 H(+) + 2 NADH(2-) + UDP-alpha-D-glucuronate(3-) in the intracellular. UDP-glucose:NAD+ 6-oxidoreductase (EC 1.1.1.22), encoded by PM3016_6347 or PM3016_846.
- H(+) + NADH(2-) + L-galactono-1,4-lactone ⇌ L-galactopyranose + NAD(+) in the intracellular. L-galactose:NAD+ 1-oxidoreductase (EC 1.1.1.122, 1.1.1.316), encoded by PM3016_4037.

Subsystem: Ascorbate and aldarate metabolism